SRR9222398.asm1 (Gibbons-Lab/2021_microbiome_course_data): Carbohydrates and related molecules
Organism: an organism or community that the file does not name
14 reactions and 12 genes.
The model file names no subsystems; reactions are grouped by the subsystem or pathway that their identifiers have in BiGG, VMH, KEGG or MetaCyc, so a group may be only a fragment of its pathway.

1. Aldehyde dehydrogenase  propanal  NAD (ALDD3)
   H2O + NAD+ + Propanal -> 2 H+ + NADH + Propionate (n-C3:0)  (cytosol)
   Genes: k141_112_28 or k141_19_5

2. Aldehyde dehydrogenase  aminoacetaldehyde  NAD (ALDD31_1)
   Aminoacetaldehyde C2H5NO + H2O + NAD+ -> Glycine + 2 H+ + NADH  (cytosol)
   Genes: k141_112_28 or k141_19_5

3. Aldehyde dehydrogenase  methylmalonate semialdehyde  NAD (ALDD4x)
   H2O + S Methylmalonate semialdehyde + NAD+ -> 2 H+ + Methylmalonate + NADH  (cytosol)
   Genes: k141_112_28 or k141_19_5

4. Aldehyde dehydrogenase  hexanal  NAD (ALDD6), EC 1.2.1.3, 1.2.1.36, 1.2.1.48, 1.2.1.5
   H2O + Hexanal + NAD+ -> 2 H+ + Hexanoate (n-C6:0) + NADH  (cytosol)
   Genes: k141_112_28 or k141_19_5

5. Arabinose reductase (ARABRr), EC 1.1.1.2, 1.1.1.21
   L-Arabinose + H+ + NADPH <-> L Arabinitol + NADP+  (cytosol)
   Genes: k141_49_10 or k141_62_77

6. Beta glucosidase  cellobiose (BG_CELLB), EC 3.2.1.21, 3.2.1.74
   Cellobiose + H2O -> 2 D-Glucose  (extracellular space)
   Genes: k141_38_10

7. FORAMD, EC 3.5.1.49
   Formamide + H2O -> Formate + Ammonium  (cytosol)
   Genes: k141_151_40

8. Galactarate dehydratase (GALCTD_1), EC 4.2.1.42
   D Galactarate -> 5 Dehydro 4 deoxy D glucarate + H2O  (cytosol)
   Genes: k141_101_8

9. 5 dehydro 4 deoxyglucarate aldolase (GLCRAL_1), EC 4.1.2.20
   5 Dehydro 4 deoxy D glucarate -> 2 Hydroxy 3 oxopropanoate + Pyruvate  (cytosol)

10. 2 hydroxy 3 oxopropionate reductase  NAD (HOXPRx), EC 1.1.1.60
   (R)-Glycerate + NAD+ <-> 2 Hydroxy 3 oxopropanoate + H+ + NADH  (cytosol)
   Genes: k141_90_12

11. Inositol catabolic reactions  lumped (INSCR)
   2-Inosose + ATP -> ADP + Dihydroxyacetone phosphate + 2 H+ + Malonate semialdehyde  (cytosol)
   Genes: k141_53_34

12. Maltodextrin glucosidase  dextrin (MLTG6)
   Dextrin + 2 H2O -> 2 D-Glucose  (cytosol)
   Genes: k141_51_2

13. B phosphoglucomutase (PGMT_B), EC 5.4.2.6
   Beta D glucose 6 phosphate <-> Beta D Glucose 1 phosphate  (cytosol)
   Genes: k141_145_20

14. Salicin 6 phosphate glucohydrolase (S6PG), EC 3.2.1.86
   H2O + Salicin 6-phosphate -> 2 Hydroxymethyl phenol + D-Glucose 6-phosphate  (cytosol)
   Genes: k141_11_2 or k141_38_10